Acarbose and validamycin biosynthesis - Mycobacterium tuberculosis Erdman = ATCC 35801
KEGG pathway mtn00525
Organism: Mycobacterium tuberculosis Erdman = ATCC 35801 (Prokaryotes > Bacteria > Actinomycetota > Mycobacterium)
Projected from a reference pathway through KEGG orthologs, so not all of it need apply to this organism.
Class: Metabolism > Biosynthesis of other secondary metabolites

## Reactions
- D-Glucose 1-phosphate => dTDP-glucose. dTTP + D-Glucose 1-phosphate <=> Diphosphate + dTDP-glucose (R02328, EC 2.7.7.24). Catalysed by glucose-1-phosphate thymidylyltransferase: rmlA (ERDMAN_0369).
- dTDP-glucose => dTDP-4-oxo-6-deoxy-D-glucose. dTDP-glucose <=> dTDP-4-oxo-6-deoxy-D-glucose + H2O (R06513, EC 4.2.1.46). Catalysed by dTDP-glucose 4,6-dehydratase: ERDMAN_4150, rmlB (ERDMAN_3791).
